One subsystem of AGORA2 Escherichia coli KTE207, a genome-scale metabolic model of Escherichia coli KTE207, version 2.01: 16 reactions and 22 genes.

1. ATP:2-deoxy-5-hydroxymethylcytidine-5-diphosphate phosphotransferase
   2-Deoxy-5-hydroxymethylcytidine-5-diphosphate + ATP <=> 2-Deoxy-5-hydroxymethylcytidine-5-triphosphate + ADP  (cytosol)
   Genes: WP_000963841.1

2. Cytosine Deaminase, EC 3.5.4.1
   cytosine + H2O + H+ => Ammonium + uracil  (cytosol)
   Genes: WP_001350211.1 or A15O_RS17840

3. Pyrimidine-Nucleoside Phosphorylase (Uracil), EC 2.4.2.2, 2.4.2.3
   phosphate + Uridine <=> alpha-D-Ribose 1-phosphate + uracil  (cytosol)
   Genes: WP_000045178.1 or A15O_RS00125

4. dCTP aminohydrolase (dUMP-forming)
   dCTP + 2 H2O => dUMP + Ammonium + Diphosphate  (cytosol)
   Genes: WP_000553553.1 or A15O_RS08850

5. 5-Nucleotidase (dUMP), EC 3.1.3.5, 3.1.3.89
   dUMP + H2O => Deoxyuridine + phosphate  (cytosol)
   Genes: (A15O_RS17230 or A15O_RS22655 or A15O_RS22645 or A15O_RS22660) or A15O_RS06255

6. Dihydropyrimidinase (5, 6-Dihydrouracil), EC 3.5.2.2
   5,6-dihydrouracil + H2O => N-carbamoyl-beta-alaninate + H+  (cytosol)
   Genes: A15O_RS09720 or A15O_RS21050

7. Dihydropyrimidinase (Dihydrothymine), EC 3.5.2.2
   5,6-dihydrothymine + H2O => 3-Ureidoisobutyrate + H+  (cytosol)
   Genes: A15O_RS09720 or A15O_RS21050

8. DUTP Diphosphatase, EC 3.6.1.-, 3.6.1.23, 3.6.1.9
   dUTP + H2O => dUMP + H+ + Diphosphate  (cytosol)
   Genes: (WP_000976070.1 or A15O_RS01150) or (WP_000892317.1 or WP_001305111.1 or A15O_RS03980)

9. 5-Methylcytosine aminohydrolase, EC 3.5.4.1
   5-Methylcytosine + H2O + H+ => Ammonium + Thymine  (cytosol)
   Genes: WP_001350211.1 or A15O_RS17840

10. Thymidine Phosphorylase, EC 2.4.2.2, 2.4.2.4
   phosphate + Thymidine <=> 2-Deoxy-D-ribose 1-phosphate + Thymine  (cytosol)
   Genes: WP_000477811.1 or A15O_RS19920

11. 5-Nucleotidase (UMP), EC 3.1.3.5
   H2O + UMP => phosphate + Uridine  (cytosol)
   Genes: A15O_RS17230 or A15O_RS22655 or A15O_RS22645 or A15O_RS22660

12. 5-Nucleotidase (dCMP), EC 3.1.3.5, 3.1.3.89
   dCMP + H2O => Deoxycytidine + phosphate  (cytosol)
   Genes: A15O_RS17230 or A15O_RS22655 or A15O_RS22660 or A15O_RS22645

13. Deoxycytidine Deaminase, EC 3.5.4.5
   Deoxycytidine + H2O + H+ => Deoxyuridine + Ammonium  (cytosol)
   Genes: (WP_000553553.1 or A15O_RS08850) or A15O_RS16995

14. 5-Nucleotidase (CMP), EC 3.1.3.5, 3.1.3.91
   CMP + H2O => Cytidine + phosphate  (cytosol)
   Genes: A15O_RS22655 or A15O_RS17230 or A15O_RS22645 or A15O_RS22660

15. Cytidine Deaminase, EC 3.5.4.5
   Cytidine + H2O + H+ => Ammonium + Uridine  (cytosol)
   Genes: (A15O_RS08850 or WP_000553553.1) or A15O_RS16995

16. 5-Nucleotidase (dTMP), EC 3.1.3.35, 3.1.3.5, 3.1.3.89
   dTMP + H2O => phosphate + Thymidine  (cytosol)
   Genes: A15O_RS22660 or A15O_RS22645 or A15O_RS17230 or A15O_RS22655

Genes: WP_000963841.1, WP_001350211.1, A15O_RS17840, A15O_RS08850, WP_000553553.1, A15O_RS16995, A15O_RS09720, A15O_RS21050, WP_000976070.1, A15O_RS01150, WP_000892317.1, WP_001305111.1, A15O_RS03980, A15O_RS17230, A15O_RS22655, A15O_RS22645, A15O_RS22660, A15O_RS06255, WP_000045178.1, A15O_RS00125, WP_000477811.1, A15O_RS19920

Subsystem: Pyrimidine catabolism